116085.174 (emmamglass/ProbioticsAndWomensHealth): Pantothenate and CoA biosynthesis
Organism: Pseudocoprococcus catus
11 reactions and 13 genes.
The model file names no subsystems; reactions are grouped by the subsystem or pathway that their identifiers have in BiGG, VMH, KEGG or MetaCyc, so a group may be only a fragment of its pathway.
The model names genes by KEGG entries, such as cct:CC1_01950. These are probably homologs, not this organism's own genes.

1. ATP:pantothenate 4'-phosphotransferase (rxn02128_c), EC 2.7.1.33, 2.7.1.34
   Pantetheine + ATP <-> Phosphopantetheine + ADP + H+  (cytosol)
   Genes: cct:CC1_01950 or cct:CC1_01470

2. Pantetheine-Phosphate Adenylyltransferase (rxn32643_c), EC 2.7.7.3
   ATP + Phosphopantetheine -> PPi + Dephospho-CoA  (cytosol)
   Genes: cct:CC1_17160

3. Dephospho-Coa Kinase (rxn33067_c), EC 2.7.1.24
   ATP + Dephospho-CoA -> ADP + CoA + H+  (cytosol)
   Genes: cct:CC1_18800

4. ATP:pantothenate 4'-phosphotransferase (rxn12510_c), EC 2.7.1.33
   PAN + ATP <-> 4-phosphopantothenate + ADP + H+  (cytosol)
   Genes: cct:CC1_01950 or cct:CC1_01470

5. ATP:pantothenate 4'-phosphotransferase (rxn03047_c), EC 2.7.1.33
   N-Pantothenoylcysteine + ATP <-> (R)-4'-Phosphopantothenoyl-L-cysteine + ADP + H+  (cytosol)
   Genes: cct:CC1_01950 or cct:CC1_01470

6. N-[(R)-4'-Phosphopantothenoyl]-L-cysteine carboxy-lyase (rxn02341_c), EC 4.1.1.36
   (R)-4'-Phosphopantothenoyl-L-cysteine + H+ -> CO2 + Phosphopantetheine  (cytosol)

7. CoA:apo-[acyl-carrier-protein] pantetheinephosphotransferase (rxn06023_c), EC 2.7.8.-, 2.7.8.7
   apo-ACP + CoA <-> Adenosine 3-5-bisphosphate + ACP  (cytosol)
   Genes: cct:CC1_00830

8. (R)-Pantoate:NADP+ 2-oxidoreductase (rxn37906_c), EC 1.1.1.169
   Pantoate + NADP <-> 2-Dehydropantoate + NADPH + H+  (cytosol)
   Genes: cct:CC1_31950 or sdz:Asd1617_00381

9. Acetolactate Synthase (rxn33164_c), EC 2.2.1.6
   2 Pyruvate + H+ -> ALCTT + CO2  (cytosol)
   Genes: cct:CC1_34190 or cct:CC1_05450 or cct:CC1_05440 or cct:CC1_34250

10. 2,3-Dihydroxy-3-Methylbutanoate:Nadp+ Oxidoreductase (Isomerizing) (rxn33637_c), EC 1.1.1.86
   NADPH + H+ + ALCTT <-> 2,3-Dihydroxy-isovalerate + NADP  (cytosol)
   Genes: cct:CC1_34200

11. 2,3-Dihydroxy-3-methylbutanoate hydro-lyase (rxn32553_c), EC 4.2.1.9
   2,3-Dihydroxy-isovalerate -> H2O + 3-Methyl-2-oxobutanoate  (cytosol)
   Genes: cct:CC1_34240